Cardiolipin Biosynthesis CL(18:1(9Z)/18:1(9Z)/18:1(9Z)/22:0) (SMP0081525, PW082541)

Organism: Arabidopsis thaliana
Category: Metabolic

Summary
Cardiolipin (CL) is an important component of the inner mitochondrial membrane, and it is essential for the optimal function of numerous enzymes that are involved in mitochondrial energy metabolism (Wikipedia). Cardiolipin biosynthesis occurs mainly in the mitochondria. All membrane-localized enzymes are coloured dark green in the image. First, dihydroxyacetone phosphate (or glycerone phosphate) from glycolysis is used by the chloroplastic enzyme glycerol-3-phosphate dehydrogenase [NAD(+)] to synthesize sn-glycerol 3-phosphate. Second, the mitochondrial enzyme glycerol-3-phosphate acyltransferase esterifies an acyl-group to the sn-1 position of sn-glycerol 3-phosphate to form 1-acyl-sn-glycerol 3-phosphate (lysophosphatidic acid or LPA). Third, the enzyme 1-acyl-sn-glycerol-3-phosphate acyltransferase converts LPA into phosphatidic acid (PA or 1,2-diacyl-sn-glycerol 3-phosphate) by esterifying an acyl-group to the sn-2 position of the glycerol backbone. PA is then transferred to the inner mitochondrial membrane to continue cardiolipin synthesis. Fourth, magnesium-dependent phosphatidate cytidylyltransferase catalyzes the conversion of PA into CDP-diacylglycerol. Fifth, CDP-diacylglycerol--glycerol-3-phosphate 3-phosphatidyltransferase synthesizes phosphatidylglycerophosphate (PGP). Sixth, phosphatidylglycerophosphatase and protein-tyrosine phosphatase dephosphorylates PGP to form phosphatidylglycerol (PG). Last, cardiolipin synthase catalyzes the synthesis of cardiolipin by transferring a phosphatidyl group from a second CDP-diacylglycerol to PG. It requires a divalent metal cation cofactor.

Proteins
Cardiolipin synthase (CMP-forming), mitochondrial (CLS, Q93YW7); Phosphatidate cytidylyltransferase 1 (CDS1, O04928); 1-acyl-sn-glycerol-3-phosphate acyltransferase 3 (LPAT3, Q9SYC8); Putative dual specificity protein phosphatase DSP8 (AT2G35680, Q9ZQP1); glycerol-3-phosphate acyltransferase 1 (GPAT1, Q9SHJ5); CDP-diacylglycerol--glycerol-3-phosphate 3-phosphatidyltransferase 1, chloroplastic (PGP1, O80952); Glycerol-3-phosphate dehydrogenase [NAD(+)] 1, chloroplastic (DHAPRD, Q9SCX9)

Metabolites
CDP-DG(18:1(9Z)/18:1(9Z)); CDP-DG(18:1(9Z)/22:0); CL(18:1(9Z)/18:1(9Z)/18:1(9Z)/22:0); Coenzyme A; Cytidine monophosphate; Cytidine triphosphate; Dihydroxyacetone phosphate; Glycerol 3-phosphate; Hydrogen Ion; LPA(18:1(9Z)/0:0); NAD; NADH; Oleoyl-CoA; PA(18:1(9Z)/18:1(9Z)); PG(18:1(9Z)/18:1(9Z)); PGP(18:1(9Z)/18:1(9Z)); Phosphate; Pyrophosphate; Water

Reactions
1. NADH + Dihydroxyacetone phosphate + Hydrogen Ion => NAD + Glycerol 3-phosphate; enzyme: Glycerol-3-phosphate dehydrogenase [NAD(+)], chloroplastic (DHAPRD)
2. Oleoyl-CoA + Glycerol 3-phosphate => Coenzyme A + LPA(18:1(9Z)/0:0); enzyme: glycerol-3-phosphate acyltransferase 1 (GPAT1)
3. LPA(18:1(9Z)/0:0) + Oleoyl-CoA => Coenzyme A + PA(18:1(9Z)/18:1(9Z)); enzyme: 1-acyl-sn-glycerol-3-phosphate acyltransferase 3 (LPAT3)
4. Transport: PA(18:1(9Z)/18:1(9Z)) [Mitochondrial Outer Membrane] => PA(18:1(9Z)/18:1(9Z)) [Mitochondrial Inner Membrane]
5. Cytidine triphosphate + PA(18:1(9Z)/18:1(9Z)) => CDP-DG(18:1(9Z)/18:1(9Z)) + Pyrophosphate; enzyme: Phosphatidate cytidylyltransferase 1 (CDS1); EC 2.7.7.41
6. CDP-DG(18:1(9Z)/18:1(9Z)) + Glycerol 3-phosphate => Cytidine monophosphate + PGP(18:1(9Z)/18:1(9Z)); enzyme: CDP-diacylglycerol--glycerol-3-phosphate 3-phosphatidyltransferase 1, chloroplastic (PGP1); EC 2.7.8.5
7. Water + PGP(18:1(9Z)/18:1(9Z)) => PG(18:1(9Z)/18:1(9Z)) + Phosphate; enzyme: Putative dual specificity protein phosphatase DSP8 (AT2G35680)
8. CDP-DG(18:1(9Z)/22:0) + PG(18:1(9Z)/18:1(9Z)) => Cytidine monophosphate + CL(18:1(9Z)/18:1(9Z)/18:1(9Z)/22:0); enzyme: Cardiolipin synthase (CMP-forming), mitochondrial (CLS)

Linked pathways
Glycolysis via Dihydroxyacetone phosphate